One subsystem of bg11-EX_photon_e:95.61-ethylene_28Context_Model (extrevaro/e-merlin), a genome-scale metabolic model of an organism or community that the file does not name: 5 reactions and 3 genes.
The model file names no subsystems; reactions are grouped by the subsystem or pathway that their identifiers have in BiGG, VMH, KEGG or MetaCyc, so a group may be only a fragment of its pathway.

- H2O + S-Adenosyl-L-homocysteine -> Adenosine + L-Homocysteine in the cytosol. Adenosylhomocysteinase (EC 3.3.1.1), encoded by SGL_RS09665.
- L-Homocysteine + 5-Methyltetrahydrofolate -> H+ + L-Methionine + 5,6,7,8-Tetrahydrofolate in the cytosol. Methionine synthase (EC 2.1.1.13), encoded by SGL_RS14710.
- H2O + ATP C10H12N5O13P3 + L-Methionine -> Diphosphate + Phosphate + S-Adenosyl-L-methionine in the cytosol. Methionine adenosyltransferase (EC 2.5.1.6), encoded by SGL_RS03470.
- Acetyl-CoA + L-Homoserine -> CoA + O Acetyl L homoserine C6H11NO4 in the cytosol. Homoserine O trans acetylase (EC 2.3.1.31), no gene assigned.
- Hydrogen sulfide + O Acetyl L homoserine C6H11NO4 -> H+ + Acetate + L-Homocysteine in the cytosol. O acetylhomoserine  thiol  lyase (EC 2.5.1.49), no gene assigned.

Genes: SGL_RS09665, SGL_RS03470, SGL_RS14710

Subsystem: Methionine Metabolism